Lactobacillus reuteri strain KLR2008 (Tjmoutinho/Lactobacillus): Reactions with no subsystem (part 1 of 2)
Organism: Limosilactobacillus reuteri
276 reactions and 194 genes.

reaction | equation | compartment | EC | gene rule | PMID
palmitoyl-lipoteichoic acid synthesis (n=24), linked, glucose substituted | 24 UDP-glucose + Palmitoyllipoteichoic acid (n=24), linked, unsubstituted <=> 24 UDP + Palmitoyllipoteichoic acid (n=24), linked, glucose substituted | cytosol | 2.4.1.52 | 1598_._305_._peg_._1162 | -
(S,S)-Butane-2,3-diol:NAD+ oxidoreductase | NAD + (S,S)-2,3-Butanediol <=> NADH + H+ + (S)-Acetoin | cytosol | - | 1598_._305_._peg_._1345 | -
[Acyl-carrier-protein] acetyltransferase | CoA + Myristoyl-ACP <=> Myristoyl-CoA + ACP | cytosol | - | 1598_._305_._peg_._1360 | -
stearyl-ACP:[acyl-carrier-protein] transferase | CoA + H+ + Octodecanoyl-ACP <=> strcoa + ACP | cytosol | 2.3.1.3 | 1598_._305_._peg_._1360 | -
13-methyl-tetra-decanoyl-ACP:[acyl-carrier-protein] transferase | CoA + 2 H+ + 13-methyl-tetra-decanoyl-ACP <=> fa3coa + ACP | cytosol | 2.3.1.0 | 1598_._305_._peg_._1360 | -
2-methylbutanoyl-CoA:[acyl-carrier-protein] transferase | 2-Methylbutyryl-CoA + ACP <=> CoA + H+ + 2-methylbutyryl-ACP | cytosol | 2.3.1.0 | 1598_._305_._peg_._1360 | -
4-methyl-3-oxo-hexanoyl-ACP:malonyl-[acyl-carrier-protein] C-acyltransferase (decarboxylating) | Malonyl-acyl-carrierprotein- + 2-methylbutyryl-ACP => CO2 + ACP + 4-methyl-3-oxo-hexanoyl-ACP | cytosol | 2.3.1.0 | 1598_._305_._peg_._1358 and 1598_._305_._peg_._1362 | -
2-methylpropionyl-CoA:[acyl-carrier-protein] transferase | Isobutyryl-CoA + ACP <=> CoA + H+ + isobutyryl-ACP | cytosol | 2.3.1.0 | 1598_._305_._peg_._1360 | -
2-methylpropionyl-ACP:malonyl-[acyl-carrier-protein] C-acyltransferase (decarboxylating) | Malonyl-acyl-carrierprotein- + isobutyryl-ACP => CO2 + ACP + 4-methyl-3-oxo-pentanoyl-ACP | cytosol | 2.3.1.0 | 1598_._305_._peg_._1358 and 1598_._305_._peg_._1362 | -
14-methyl-hexa-decanoyl-ACP:[acyl-carrier-protein] transferase | CoA + 2 H+ + 14-methyl-hexa-decanoyl-ACP <=> fa12coa + ACP | cytosol | 2.3.1.0 | 1598_._305_._peg_._1360 | -
anteisoheptadecanoyl-1-acylglycerol-3-phosphate O-acyltransferase | fa12coa + 1-anteisoheptadecanoyl-sn-glycerol 3-phosphate => CoA + H+ + 1,2-dianteisoheptadecanoyl-sn-glycerol 3-phosphate | cytosol | 2.3.1.51 | - | -
anteisoheptadecanoyl-Diacylglycerol kinase | ATP + 1,2-Dianteisoheptadecanoyl-sn-glycerol <=> ADP + 1,2-dianteisoheptadecanoyl-sn-glycerol 3-phosphate | cytosol | 2.7.1.107 | 1598_._305_._peg_._1492 | -
anteisoheptadecanoyl-phosphatidate cytidylyltransferase | CTP + 1,2-dianteisoheptadecanoyl-sn-glycerol 3-phosphate <=> PPi + H+ + CDP-1,2-dianteisoheptadecanoylglycerol | cytosol | 2.7.7.41 | 1598_._305_._peg_._828 | -
anteisoheptadecanoyl-CDPdiacylglycerol:sn-glycerol-3-phosphate 3-phosphatidyltransferase | Glycerol-3-phosphate + CDP-1,2-dianteisoheptadecanoylglycerol <=> CMP + Dianteisoheptadecanoylphosphatidylglycerophosphate | cytosol | 2.7.8.5 | 1598_._305_._peg_._1543 | -
anteisoheptadecanoyl-Phosphatidylglycerophosphate phosphohydrolase | H2O + Dianteisoheptadecanoylphosphatidylglycerophosphate => Phosphate + H+ + Dianteisoheptadecanoylphosphatidylglycerol | cytosol | 3.1.3.27 | - | -
anteisoheptadecanoyl-cardiolipin synthase | 2 Dianteisoheptadecanoylphosphatidylglycerol => Glycerol + Anteisoheptadecanoylcardiolipin (B. subtilis) | cytosol | - | - | -
Glycerophosphodiester phosphodiesterase (Glycerophosphoglycerol) | H2O + Glycerophosphoglycerol <=> H+ + Glycerol-3-phosphate + Glycerol | cytosol | 3.1.4.46 | 1598_._305_._peg_._850 | -
isopentadecanoyl-CDPdiacylglycerol:sn-glycerol-3-phosphate 3-phosphatidyltransferase | Glycerol-3-phosphate + CDP-1,2-diisopentadecanoylglycerol <=> CMP + Diisopentadecanoylphosphatidylglycerophosphate | cytosol | 2.7.8.5 | 1598_._305_._peg_._1543 | -
anteisopentadecanoyl-CDPdiacylglycerol:sn-glycerol-3-phosphate 3-phosphatidyltransferase | Glycerol-3-phosphate + CDP-1,2-dianteisopentadecanoylglycerol <=> CMP + Dianteisopentadecanoylphosphatidylglycerophosphate | cytosol | 2.7.8.5 | 1598_._305_._peg_._1543 | -
Phosphatidylglycerol synthase (n-C16:0) | Glycerol-3-phosphate + CDP-1,2-dihexadecanoylglycerol <=> CMP + Phosphatidylglycerophosphate dihexadecanoyl | cytosol | 2.7.8.5 | 1598_._305_._peg_._1543 | -
Phosphatidylglycerol synthase (n-C18:1) | Glycerol-3-phosphate + CDP-1,2-dioctadec-11-enoylglycerol <=> CMP + Phosphatidylglycerophosphate dioctadec-11-enoyl | cytosol | 2.7.8.5 | 1598_._305_._peg_._1543 | -
isohexadecanoyl-CDPdiacylglycerol:sn-glycerol-3-phosphate 3-phosphatidyltransferase | Glycerol-3-phosphate + CDP-1,2-diisohexadecanoylglycerol <=> CMP + Diisohexadecanoylphosphatidylglycerophosphate | cytosol | 2.7.8.5 | 1598_._305_._peg_._1543 | -
Phosphatidylglycerol synthase (n-C18:0) | Glycerol-3-phosphate + CDP-1,2-dioctadecanoylglycerol <=> CMP + Phosphatidylglycerophosphate dioctadecanoyl | cytosol | 2.7.8.5 | 1598_._305_._peg_._1543 | -
Phosphatidylglycerol synthase (n-C14:1) | Glycerol-3-phosphate + CDP-1,2-ditetradec-7-enoylglycerol <=> CMP + Phosphatidylglycerophosphate ditetradec-7-enoyl | cytosol | 2.7.8.5 | 1598_._305_._peg_._1543 | -
Phosphatidylglycerol synthase (n-C14:0) | Glycerol-3-phosphate + CDP-1,2-ditetradecanoylglycerol <=> CMP + Phosphatidylglycerophosphate ditetradecanoyl | cytosol | 2.7.8.5 | 1598_._305_._peg_._1543 | -
isoheptadecanoyl-CDPdiacylglycerol:sn-glycerol-3-phosphate 3-phosphatidyltransferase | Glycerol-3-phosphate + CDP-1,2-diisoheptadecanoylglycerol <=> CMP + Diisoheptadecanoylphosphatidylglycerophosphate | cytosol | 2.7.8.5 | 1598_._305_._peg_._1543 | -
isoheptadecanoyl-Phosphatidylglycerophosphate phosphohydrolase | H2O + Diisoheptadecanoylphosphatidylglycerophosphate => Phosphate + H+ + Diisoheptadecanoylphosphatidylglycerol | cytosol | 3.1.3.27 | - | -
isoheptadecanoyl-cardiolipin synthase | 2 Diisoheptadecanoylphosphatidylglycerol => Glycerol + Isoheptadecanoylcardiolipin (B. subtilis) | cytosol | - | - | -
GramPositiveBiomass auto biomass | 41.2914 ATP + 0.00793966 NAD + 0.00793966 NADP + 0.00793966 CoA + 0.00793966 FAD + 0.00793966 Pyridoxal phosphate + 0.00793966 S-Adenosyl-L-methionine + 0.261005 L-Glutamate + 0.00793966 Heme + 0.00793966 Mn2+ + 0.409331 Glycine + 0.00793966 Zn2+ + 0.267561 L-Alanine + 0.0424026 GTP + 0.323695 L-Lysine + 0.148326 L-Aspartate + 0.00793966 GSH + 0.00793966 Sulfate + 0.193398 L-Arginine + 0.0261242 CTP + 0.261005 L-Glutamine + 0.216753 L-Serine + 0.00793966 TPP + 0.00793966 Cu2+ + 0.113498 L-Methionine + 0.0282247 UTP + 0.00793966 Ca2+ + 0.0544956 L-Tryptophan + 0.176189 L-Phenylalanine + 41.257 H+ + 0.11104 L-Tyrosine + 0.056954 L-Cysteine + 0.00793966 Tetrahydrofolate + 0.00793966 Cl- + 0.34746 L-Leucine + 0.0164726 dATP + 0.00793966 Putrescine + 0.0819482 L-Histidine + 0.161028 L-Proline + 0.148326 L-Asparagine + 0.00793966 Co2+ + 0.307716 L-Valine + 0.186842 L-Threonine + 0.00793966 Calomide + 0.00793966 10-Formyltetrahydrofolate + 0.00793966 K+ + 0.00793966 Riboflavin + 0.0104039 dGTP + 0.00793966 Mg + 0.00793966 Spermidine + 0.270429 L-Isoleucine + 0.00793966 5-Methyltetrahydrofolate + 0.0104039 dCTP + 0.0164726 TTP + 0.00793966 Siroheme + 0.00180606 Bactoprenyl diphosphate + 0.00793966 Fe2+ + 0.00793966 fe3 + 0.00180606 tcam + 0.00793966 ACP + 0.00793966 2-Demethylmenaquinone 8 + 0.00793966 Menaquinone 8 + 0.00858713 phosphatidylethanolamine dioctadecanoyl + 0.00858713 Phosphatidylglycerol dioctadecanoyl + 0.00793966 Ubiquinone-8 + 0.00180606 Peptidoglycan polymer (n subunits) + 0.00180606 glycerol teichoic acid (n=45), linked, unsubstituted + 0.00180606 glycerol teichoic acid (n=45), linked, D-ala substituted + 0.00180606 glycerol teichoic acid (n=45), linked, glucose substituted + 0.00858713 Diisoheptadecanoylphosphatidylethanolamine + 0.00858713 Dianteisoheptadecanoylphosphatidylethanolamine + 0.00858713 Diisoheptadecanoylphosphatidylglycerol + 0.00858713 Dianteisoheptadecanoylphosphatidylglycerol + 0.00180606 Stearoyllipoteichoic acid (n=24), linked, unsubstituted + 0.00180606 Isoheptadecanoyllipoteichoic acid (n=24), linked, unsubstituted + 0.00180606 Anteisoheptadecanoyllipoteichoic acid (n=24), linked, unsubstituted + 0.00180606 Stearoyllipoteichoic acid (n=24), linked, glucose substituted + 0.00180606 Isoheptadecanoyllipoteichoic acid (n=24), linked, glucose substituted + 0.00180606 Anteisoheptadecanoyllipoteichoic acid (n=24), linked, glucose substituted + 0.00180606 Stearoyllipoteichoic acid (n=24), linked, N-acetyl-D-glucosamine + 0.00180606 Isoheptadecanoyllipoteichoic acid (n=24), linked, N-acetyl-D-glucosamine + 0.00180606 Anteisoheptadecanoyllipoteichoic acid (n=24), linked, N-acetyl-D-glucosamine + 0.00180606 Stearoyllipoteichoic acid (n=24), linked, D-alanine substituted + 0.00180606 Isoheptadecanoyllipoteichoic acid (n=24), linked, D-alanine substituted + 0.00180606 Anteisoheptadecanoyllipoteichoic acid (n=24), linked, D-alanine substituted + 0.00858713 Stearoylcardiolipin (B. subtilis) + 0.00858713 Isoheptadecanoylcardiolipin (B. subtilis) + 0.00858713 Anteisoheptadecanoylcardiolipin (B. subtilis) + Protein biosynthesis + DNA replication + RNA transcription => 45.354 H2O + 41.257 ADP + 41.2491 Phosphate + 0.184899 PPi + 0.00793966 Dimethylbenzimidazole + 0.00793966 Cobinamide + Biomass + 0.00793966 apo-ACP + 0.00722423 Peptidoglycan polymer (n-1 subunits) | cytosol | - | - | -
Peptidoglycan subunit synthesis | Undecaprenyl-diphospho-N-acetylmuramoyl--N-acetylglucosamine-L-ala-D-glu-meso-2-6-diaminopimeloyl-D-ala-D-ala + Peptidoglycan polymer (n-1 subunits) <=> Bactoprenyl diphosphate + Peptidoglycan polymer (n subunits) | cytosol | - | 1598_._305_._peg_._493 or 1598_._305_._peg_._747 | -
Teichoic acid (glucose substituted) export | Prenol-45n teichoic acid-glucose substituted + Peptidoglycan polymer (n-1 subunits) => H+ + Undecaprenylphosphate + glycerol teichoic acid (n=45), linked, glucose substituted | cytosol | 3.6.3.40 | - | -
Teichoic acid (unsubstituted) export | Prenol-45n teichoic acid + Peptidoglycan polymer (n-1 subunits) => H+ + Undecaprenylphosphate + glycerol teichoic acid (n=45), linked, unsubstituted | cytosol | 3.6.3.40 | - | -
Teichoic acid (D-alanine substituted) export | Prenol-45n teichoic acid-alanine substituted + Peptidoglycan polymer (n-1 subunits) => H+ + Undecaprenylphosphate + glycerol teichoic acid (n=45), linked, D-ala substituted | cytosol | 3.6.3.40 | - | -
isotetradecanoyl-CDPdiacylglycerol:sn-glycerol-3-phosphate 3-phosphatidyltransferase | Glycerol-3-phosphate + CDP-1,2-diisotetradecanoylglycerol <=> CMP + Diisotetradecanoylphosphatidylglycerophosphate | cytosol | 2.7.8.5 | 1598_._305_._peg_._1543 | -
Phosphatidylglycerol synthase (n-C12:0) | Glycerol-3-phosphate + CDP-1,2-didodecanoylglycerol <=> CMP + Phosphatidylglycerophosphate didodecanoyl | cytosol | 2.7.8.5 | 1598_._305_._peg_._1543 | -
Phosphatidylglycerol synthase (n-C16:1) | Glycerol-3-phosphate + CDP-1,2-dihexadec-9-enoylglycerol <=> CMP + Phosphatidylglycerophosphate dihexadec-9-enoyl | cytosol | 2.7.8.5 | 1598_._305_._peg_._1543 | -
Lysophospholipase L2 (2-acylglycerophosphotidate, n-C18:0) | 2 H+ + Glycerol-3-phosphate + ocdca => H2O + 2-octadecanoyl-sn-glycerol 3-phosphate | cytosol | 3.1.1.5 | - | -
Phospholipase A1 (phosphatidate, n-C18:0) (periplasm) | H+ + ocdca + 2-octadecanoyl-sn-glycerol 3-phosphate => H2O + 1,2-dioctadecanoyl-sn-glycerol 3-phosphate | cytosol | 3.1.1.32 | - | -
CDP-diacylglycerol synthetase (n-C18:0) | CTP + 1,2-dioctadecanoyl-sn-glycerol 3-phosphate <=> PPi + H+ + CDP-1,2-dioctadecanoylglycerol | cytosol | 2.7.7.41 | 1598_._305_._peg_._828 | -
diacylglycerol kinase (n-C18:0) | ATP + 1,2-Diacyl-sn-glycerol dioctadecanoyl <=> ADP + 1,2-dioctadecanoyl-sn-glycerol 3-phosphate | cytosol | 2.7.1.107 | 1598_._305_._peg_._1492 | -
anteisoheptadecanoyl-glycerol-3-phosphate O-acyltransferase | Glycerol-3-phosphate + fa12coa => CoA + 1-anteisoheptadecanoyl-sn-glycerol 3-phosphate | cytosol | 2.3.1.15 | - | -
isoheptadecanoyl-glycerol-3-phosphate O-acyltransferase | Glycerol-3-phosphate + fa11coa => CoA + 1-isoheptadecanoyl-sn-glycerol 3-phosphate | cytosol | 2.3.1.15 | - | -
isoheptadecanoyl-1-acylglycerol-3-phosphate O-acyltransferase | fa11coa + 1-isoheptadecanoyl-sn-glycerol 3-phosphate => CoA + H+ + 1,2-diisoheptadecanoyl-sn-glycerol 3-phosphate | cytosol | 2.3.1.51 | - | -
isoheptadecanoyl-Diacylglycerol kinase | ATP + 1,2-Diisoheptadecanoyl-sn-glycerol <=> ADP + 1,2-diisoheptadecanoyl-sn-glycerol 3-phosphate | cytosol | 2.7.1.107 | 1598_._305_._peg_._1492 | -
isoheptadecanoyl-phosphatidate cytidylyltransferase | CTP + 1,2-diisoheptadecanoyl-sn-glycerol 3-phosphate <=> PPi + H+ + CDP-1,2-diisoheptadecanoylglycerol | cytosol | 2.7.7.41 | 1598_._305_._peg_._828 | -
isoheptadecanoyl-CDPdiacylglycerol-serine O-phosphatidyltransferase | L-Serine + CDP-1,2-diisoheptadecanoylglycerol => CMP + 2 H+ + Diisoheptadecanoylphosphatidylserine | cytosol | 2.7.8.8 | - | -
isoheptadecanoyl-phosphatidylserine decarboxylase | 2 H+ + Diisoheptadecanoylphosphatidylserine => CO2 + Diisoheptadecanoylphosphatidylethanolamine | cytosol | 4.1.1.65 | - | -
anteisoheptadecanoyl-CDPdiacylglycerol-serine O-phosphatidyltransferase | L-Serine + CDP-1,2-dianteisoheptadecanoylglycerol => CMP + 2 H+ + Dianteisoheptadecanoylphosphatidylserine | cytosol | 2.7.8.8 | - | -
anteisoheptadecanoyl-phosphatidylserine decarboxylase | 2 H+ + Dianteisoheptadecanoylphosphatidylserine => CO2 + Dianteisoheptadecanoylphosphatidylethanolamine | cytosol | 4.1.1.65 | - | -
12-methyl-tetra-decanoyl-ACP:[acyl-carrier-protein] transferase | CoA + 2 H+ + 12-methyl-tetra-decanoyl-ACP <=> fa4coa + ACP | cytosol | 2.3.1.0 | 1598_._305_._peg_._1360 | -
12-methyl-tridecanoyl-ACP:[acyl-carrier-protein] transferase | CoA + 2 H+ + 12-methyl-tridecanoyl-ACP <=> fa1coa + ACP | cytosol | 2.3.1.0 | 1598_._305_._peg_._1360 | -
15-methyl-hexa-decanoyl-ACP:[acyl-carrier-protein] transferase | CoA + 2 H+ + 15-methyl-hexa-decanoyl-ACP <=> fa11coa + ACP | cytosol | 2.3.1.0 | 1598_._305_._peg_._1360 | -
14-methyl-pentadecanoyl-ACP:[acyl-carrier-protein] transferase | CoA + 2 H+ + 14-methyl-pentadecanoyl-ACP <=> fa6coa + ACP | cytosol | 2.3.1.0 | 1598_._305_._peg_._1360 | -
3-methylbutanoyl-CoA:[acyl-carrier-protein] transferase | Isovaleryl-CoA + ACP <=> CoA + H+ + isovaleryl-ACP | cytosol | 2.3.1.0 | 1598_._305_._peg_._1360 | -
3-methylbutanoyl-ACP:malonyl-[acyl-carrier-protein] C-acyltransferase (decarboxylating) | Malonyl-acyl-carrierprotein- + isovaleryl-ACP => CO2 + ACP + 5-methyl-3-oxo-hexanoyl-ACP | cytosol | 2.3.1.0 | 1598_._305_._peg_._1358 and 1598_._305_._peg_._1362 | -
5-methyl-3-oxo-hexanoyl-ACP:NADP+ oxidoreductase | NADPH + H+ + 5-methyl-3-oxo-hexanoyl-ACP => NADP + 5-methyl-3-hydroxy-hexanoyl-ACP | cytosol | 1.1.1.0 | - | -
5-methyl-3-hydroxy-hexanoyl-ACP hydro-lyase | 5-methyl-3-hydroxy-hexanoyl-ACP => H2O + 5-methyl-trans-hex-2-enoyl-ACP | cytosol | 4.2.1.0 | - | -
5-methyl-trans-hex-2-enoyl-ACP:NAD+ oxidoreductase (A-specific) | NADH + H+ + 5-methyl-trans-hex-2-enoyl-ACP => NAD + 5-methyl-hexanoyl-ACP | cytosol | 1.3.1.0 | 1598_._305_._peg_._1368 | -
5-methyl-hexanoyl-ACP:malonyl-[acyl-carrier-protein] C-acyltransferase (decarboxylating) | Malonyl-acyl-carrierprotein- + 5-methyl-hexanoyl-ACP => CO2 + ACP + 7-methyl-3-oxo-octanoyl-ACP | cytosol | 2.3.1.0 | 1598_._305_._peg_._1358 and 1598_._305_._peg_._1362 | -
7-methyl-3-oxo-octanoyl-ACP:NADP+ oxidoreductase | NADPH + H+ + 7-methyl-3-oxo-octanoyl-ACP => NADP + 7-methyl-3-hydroxy-octanoyl-ACP | cytosol | 1.1.1.0 | - | -
7-methyl-3-hydroxy-octanoyl-ACP hydro-lyase | 7-methyl-3-hydroxy-octanoyl-ACP => H2O + 7-methyl-trans-oct-2-enoyl-ACP | cytosol | 4.2.1.0 | - | -
7-methyl-trans-oct-2-enoyl-ACP:NAD+ oxidoreductase (A-specific) | NADH + H+ + 7-methyl-trans-oct-2-enoyl-ACP => NAD + 7-methyl-octanoyl-ACP | cytosol | 1.3.1.0 | 1598_._305_._peg_._1368 | -
7-methyl-octanoyl-ACP:malonyl-[acyl-carrier-protein] C-acyltransferase (decarboxylating) | Malonyl-acyl-carrierprotein- + 7-methyl-octanoyl-ACP => CO2 + ACP + 9-methyl-3-oxo-decanoyl-ACP | cytosol | 2.3.1.0 | 1598_._305_._peg_._1358 and 1598_._305_._peg_._1362 | -
9-methyl-3-oxo-decanoyl-ACP:NADP+ oxidoreductase | NADPH + H+ + 9-methyl-3-oxo-decanoyl-ACP => NADP + 9-methyl-3-hydroxy-decanoyl-ACP | cytosol | 1.1.1.0 | - | -
9-methyl-3-hydroxy-decanoyl-ACP hydro-lyase | 9-methyl-3-hydroxy-decanoyl-ACP => H2O + 9-methyl-trans-dec-2-enoyl-ACP | cytosol | 4.2.1.0 | - | -
9-methyl-trans-dec-2-enoyl-ACP:NAD+ oxidoreductase (A-specific) | NADH + H+ + 9-methyl-trans-dec-2-enoyl-ACP => NAD + 9-methyl-decanoyl-ACP | cytosol | 1.3.1.0 | 1598_._305_._peg_._1368 | -
9-methyl-decanoyl-ACP:malonyl-[acyl-carrier-protein] C-acyltransferase (decarboxylating) | Malonyl-acyl-carrierprotein- + 9-methyl-decanoyl-ACP => CO2 + ACP + 11-methyl-3-oxo-dodecanoyl-ACP | cytosol | 2.3.1.0 | 1598_._305_._peg_._1358 and 1598_._305_._peg_._1362 | -
11-methyl-3-oxo-dodecanoyl-ACP:NADP+ oxidoreductase | NADPH + H+ + 11-methyl-3-oxo-dodecanoyl-ACP => NADP + 11-methyl-3-hydroxy-dodecanoyl-ACP | cytosol | 1.1.1.0 | - | -
11-methyl-3-hydroxy-dodecanoyl-ACP hydro-lyase | 11-methyl-3-hydroxy-dodecanoyl-ACP => H2O + 11-methyl-trans-dodec-2-enoyl-ACP | cytosol | 4.2.1.0 | - | -
11-methyl-trans-dodec-2-enoyl-ACP:NAD+ oxidoreductase (A-specific) | NADH + H+ + 11-methyl-trans-dodec-2-enoyl-ACP => NAD + 11-methyl-dodecanoyl-ACP | cytosol | 1.3.1.0 | 1598_._305_._peg_._1368 | -
11-methyl-dodecanoyl-ACP:malonyl-[acyl-carrier-protein] C-acyltransferase (decarboxylating) | Malonyl-acyl-carrierprotein- + 11-methyl-dodecanoyl-ACP => CO2 + ACP + 13-methyl-3-oxo-tetra-decanoyl-ACP | cytosol | 2.3.1.0 | 1598_._305_._peg_._1358 and 1598_._305_._peg_._1362 | -
13-methyl-3-oxo-tetra-decanoyl-ACP:NADP+ oxidoreductase | NADPH + H+ + 13-methyl-3-oxo-tetra-decanoyl-ACP => NADP + 13-methyl-3-hydroxy-tetra-decanoyl-ACP | cytosol | 1.1.1.0 | - | -
13-methyl-3-hydroxy-tetra-decanoyl-ACP hydro-lyase | 13-methyl-3-hydroxy-tetra-decanoyl-ACP => H2O + 13-methyl-trans-tetra-dec-2-enoyl-ACP | cytosol | 4.2.1.0 | - | -
13-methyl-trans-tetra-dec-2-enoyl-ACP:NAD+ oxidoreductase (A-specific) | NADH + H+ + 13-methyl-trans-tetra-dec-2-enoyl-ACP => NAD + 13-methyl-tetra-decanoyl-ACP | cytosol | 1.3.1.0 | 1598_._305_._peg_._1368 | -
13-methyl-tetra-decanoyl-ACP:malonyl-[acyl-carrier-protein] C-acyltransferase (decarboxylating) | Malonyl-acyl-carrierprotein- + 13-methyl-tetra-decanoyl-ACP => CO2 + ACP + 15-methyl-3-oxo-hexa-decanoyl-ACP | cytosol | 2.3.1.0 | 1598_._305_._peg_._1358 and 1598_._305_._peg_._1362 | -
15-methyl-3-oxo-hexa-decanoyl-ACP:NADP+ oxidoreductase | NADPH + H+ + 15-methyl-3-oxo-hexa-decanoyl-ACP => NADP + 15-methyl-3-hydroxy-hexa-decanoyl-ACP | cytosol | 1.1.1.0 | - | -
15-methyl-3-hydroxy-hexa-decanoyl-ACP hydro-lyase | 15-methyl-3-hydroxy-hexa-decanoyl-ACP => H2O + 15-methyl-trans-hexa-dec-2-enoyl-ACP | cytosol | 4.2.1.0 | - | -
15-methyl-trans-hexa-dec-2-enoyl-ACP:NAD+ oxidoreductase (A-specific) | NADH + H+ + 15-methyl-trans-hexa-dec-2-enoyl-ACP => NAD + 15-methyl-hexa-decanoyl-ACP | cytosol | 1.3.1.0 | 1598_._305_._peg_._1368 | -
4-methyl-3-oxo-hexanoyl-ACP:NADP+ oxidoreductase | NADPH + H+ + 4-methyl-3-oxo-hexanoyl-ACP => NADP + 4-methyl-3-hydroxy-hexanoyl-ACP | cytosol | 1.1.1.0 | - | -
4-methyl-3-hydroxy-hexanoyl-ACP hydro-lyase | 4-methyl-3-hydroxy-hexanoyl-ACP => H2O + 4-methyl-trans-hex-2-enoyl-ACP | cytosol | 4.2.1.0 | - | -
4-methyl-trans-hex-2-enoyl-ACP:NAD+ oxidoreductase (A-specific) | NADH + H+ + 4-methyl-trans-hex-2-enoyl-ACP => NAD + 4-methyl-hexanoyl-ACP | cytosol | 1.3.1.0 | 1598_._305_._peg_._1368 | -
4-methyl-hexanoyl-ACP:malonyl-[acyl-carrier-protein] C-acyltransferase (decarboxylating) | Malonyl-acyl-carrierprotein- + 4-methyl-hexanoyl-ACP => CO2 + ACP + 6-methyl-3-oxo-octanoyl-ACP | cytosol | 2.3.1.0 | 1598_._305_._peg_._1358 and 1598_._305_._peg_._1362 | -
6-methyl-3-oxo-octanoyl-ACP:NADP+ oxidoreductase | NADPH + H+ + 6-methyl-3-oxo-octanoyl-ACP => NADP + 6-methyl-3-hydroxy-octanoyl-ACP | cytosol | 1.1.1.0 | - | -
6-methyl-3-hydroxy-octanoyl-ACP hydro-lyase | 6-methyl-3-hydroxy-octanoyl-ACP => H2O + 6-methyl-trans-oct-2-enoyl-ACP | cytosol | 4.2.1.0 | - | -
6-methyl-trans-oct-2-enoyl-ACP:NAD+ oxidoreductase (A-specific) | NADH + H+ + 6-methyl-trans-oct-2-enoyl-ACP => NAD + 6-methyl-octanoyl-ACP | cytosol | 1.3.1.0 | 1598_._305_._peg_._1368 | -
6-methyl-octanoyl-ACP:malonyl-[acyl-carrier-protein] C-acyltransferase (decarboxylating) | Malonyl-acyl-carrierprotein- + 6-methyl-octanoyl-ACP => CO2 + ACP + 8-methyl-3-oxo-decanoyl-ACP | cytosol | 2.3.1.0 | 1598_._305_._peg_._1358 and 1598_._305_._peg_._1362 | -
8-methyl-3-oxo-decanoyl-ACP:NADP+ oxidoreductase | NADPH + H+ + 8-methyl-3-oxo-decanoyl-ACP => NADP + 8-methyl-3-hydroxy-decanoyl-ACP | cytosol | 1.1.1.0 | - | -
8-methyl-3-hydroxy-decanoyl-ACP hydro-lyase | 8-methyl-3-hydroxy-decanoyl-ACP => H2O + 8-methyl-trans-dec-2-enoyl-ACP | cytosol | 4.2.1.0 | - | -
8-methyl-trans-dec-2-enoyl-ACP:NAD+ oxidoreductase (A-specific) | NADH + H+ + 8-methyl-trans-dec-2-enoyl-ACP => NAD + 8-methyl-decanoyl-ACP | cytosol | 1.3.1.0 | 1598_._305_._peg_._1368 | -
8-methyl-decanoyl-ACP:malonyl-[acyl-carrier-protein] C-acyltransferase (decarboxylating) | Malonyl-acyl-carrierprotein- + 8-methyl-decanoyl-ACP => CO2 + ACP + 10-methyl-3-oxo-dodecanoyl-ACP | cytosol | 2.3.1.0 | 1598_._305_._peg_._1358 and 1598_._305_._peg_._1362 | -
10-methyl-3-oxo-dodecanoyl-ACP:NADP+ oxidoreductase | NADPH + H+ + 10-methyl-3-oxo-dodecanoyl-ACP => NADP + 10-methyl-3-hydroxy-dodecanoyl-ACP | cytosol | 1.1.1.0 | - | -
10-methyl-3-hydroxy-dodecanoyl-ACP hydro-lyase | 10-methyl-3-hydroxy-dodecanoyl-ACP => H2O + 10-methyl-trans-dodec-2-enoyl-ACP | cytosol | 4.2.1.0 | - | -
10-methyl-trans-dodec-2-enoyl-ACP:NAD+ oxidoreductase (A-specific) | NADH + H+ + 10-methyl-trans-dodec-2-enoyl-ACP => NAD + 10-methyl-dodecanoyl-ACP | cytosol | 1.3.1.0 | 1598_._305_._peg_._1368 | -
10-methyl-dodecanoyl-ACP:malonyl-[acyl-carrier-protein] C-acyltransferase (decarboxylating) | Malonyl-acyl-carrierprotein- + 10-methyl-dodecanoyl-ACP => CO2 + ACP + 12-methyl-3-oxo-tetra-decanoyl-ACP | cytosol | 2.3.1.0 | 1598_._305_._peg_._1358 and 1598_._305_._peg_._1362 | -
12-methyl-3-oxo-tetra-decanoyl-ACP:NADP+ oxidoreductase | NADPH + H+ + 12-methyl-3-oxo-tetra-decanoyl-ACP => NADP + 12-methyl-3-hydroxy-tetra-decanoyl-ACP | cytosol | 1.1.1.0 | - | -
12-methyl-3-hydroxy-tetra-decanoyl-ACP hydro-lyase | 12-methyl-3-hydroxy-tetra-decanoyl-ACP => H2O + 12-methyl-trans-tetra-dec-2-enoyl-ACP | cytosol | 4.2.1.0 | - | -
12-methyl-trans-tetra-dec-2-enoyl-ACP:NAD+ oxidoreductase (A-specific) | NADH + H+ + 12-methyl-trans-tetra-dec-2-enoyl-ACP => NAD + 12-methyl-tetra-decanoyl-ACP | cytosol | 1.3.1.0 | 1598_._305_._peg_._1368 | -
12-methyl-tetra-decanoyl-ACP:malonyl-[acyl-carrier-protein] C-acyltransferase (decarboxylating) | Malonyl-acyl-carrierprotein- + 12-methyl-tetra-decanoyl-ACP => CO2 + ACP + 14-methyl-3-oxo-hexa-decanoyl-ACP | cytosol | 2.3.1.0 | 1598_._305_._peg_._1358 and 1598_._305_._peg_._1362 | -
14-methyl-3-oxo-hexa-decanoyl-ACP:NADP+ oxidoreductase | NADPH + H+ + 14-methyl-3-oxo-hexa-decanoyl-ACP => NADP + 14-methyl-3-hydroxy-hexa-decanoyl-ACP | cytosol | 1.1.1.0 | - | -
14-methyl-3-hydroxy-hexa-decanoyl-ACP hydro-lyase | 14-methyl-3-hydroxy-hexa-decanoyl-ACP => H2O + 14-methyl-trans-hexa-dec-2-enoyl-ACP | cytosol | 4.2.1.0 | - | -
14-methyl-trans-hexa-dec-2-enoyl-ACP:NAD+ oxidoreductase (A-specific) | NADH + H+ + 14-methyl-trans-hexa-dec-2-enoyl-ACP => NAD + 14-methyl-hexa-decanoyl-ACP | cytosol | 1.3.1.0 | 1598_._305_._peg_._1368 | -
DNA replication | => DNA replication | cytosol | - | 1598_._305_._peg_._1035 and 1598_._305_._peg_._1050 and 1598_._305_._peg_._1447 and 1598_._305_._peg_._1448 and 1598_._305_._peg_._1451 and 1598_._305_._peg_._1465 and 1598_._305_._peg_._1474 and 1598_._305_._peg_._1475 and 1598_._305_._peg_._1480 and 1598_._305_._peg_._167 and 1598_._305_._peg_._168 and 1598_._305_._peg_._173 and 1598_._305_._peg_._174 and 1598_._305_._peg_._176 and 1598_._305_._peg_._223 and 1598_._305_._peg_._229 and 1598_._305_._peg_._462 and 1598_._305_._peg_._780 and 1598_._305_._peg_._999 | -
aminopeptidase | H2O + gly-asp-L <=> Glycine + L-Aspartate | cytosol | 3.4.13.18 | 1598_._305_._peg_._586 or 1598_._305_._peg_._1065 | -
Gly-Phe aminopeptidase | H2O + Gly-Phe <=> Glycine + L-Phenylalanine | cytosol | 3.4.11.2 | 1598_._305_._peg_._586 or 1598_._305_._peg_._1065 | -
aminopeptidase | H2O + L-alanylglycine <=> Glycine + L-Alanine | cytosol | 3.4.13.18 | 1598_._305_._peg_._586 or 1598_._305_._peg_._1065 | -
Gly-Try aminopeptidase | H2O + Gly-Tyr <=> Glycine + L-Tyrosine | cytosol | 3.4.11.2 | 1598_._305_._peg_._586 or 1598_._305_._peg_._1065 | -
aminopeptidase | H2O + Gly-Gln <=> Glycine + L-Glutamine | cytosol | 3.4.13.18 | 1598_._305_._peg_._586 or 1598_._305_._peg_._1065 | -
Gly-Cys aminopeptidase | H2O + Gly-Cys <=> Glycine + L-Cysteine | cytosol | 3.4.11.2 | 1598_._305_._peg_._586 or 1598_._305_._peg_._1065 | -
methionyl aminopeptidase | H2O + gly-glu-L <=> L-Glutamate + Glycine | cytosol | - | 1598_._305_._peg_._586 or 1598_._305_._peg_._1065 | -
10-Formyltetrahydrofolate:L-glutamate ligase (ADP-forming) | ATP + L-Glutamate + 10-Formyltetrahydrofolate => ADP + Phosphate + H+ + 10-Formyl-THF-L-glutamate | cytosol | 6.3.2.12, 6.3.2.17 | (1598_._305_._peg_._1122 or 1598_._305_._peg_._501) and (1598_._305_._peg_._1122 or 1598_._305_._peg_._501) | -
methionyl aminopeptidase | H2O + ala-L-glu-L <=> L-Glutamate + L-Alanine | cytosol | - | 1598_._305_._peg_._586 or 1598_._305_._peg_._1065 | -
4-Hydroxy-L-glutamate:2-oxoglutarate aminotransferase | 2-Oxoglutarate + 4-Hydroxy-L-glutamate <=> L-Glutamate + 4-Hydroxy-2-oxoglutarate | cytosol | 2.6.1.23 | 1598_._305_._peg_._1079 or 1598_._305_._peg_._149 or 1598_._305_._peg_._1531 or 1598_._305_._peg_._585 | -
ATP:L-glutamate 1-phosphotransferase | ATP + L-Glutamate + H+ <=> ADP + L-Glutamyl 1-phosphate | cytosol | 2.7.2.13 | 1598_._305_._peg_._1341 | -
methionyl aminopeptidase | H2O + ala-L-Thr-L <=> L-Alanine + L-Threonine | cytosol | - | 1598_._305_._peg_._586 or 1598_._305_._peg_._1065 | -
aminopeptidase | H2O + Ala-Gln <=> L-Alanine + L-Glutamine | cytosol | 3.4.13.18 | 1598_._305_._peg_._586 or 1598_._305_._peg_._1065 | -
aminopeptidase | H2O + ala-L-asp-L <=> L-Alanine + L-Aspartate | cytosol | 3.4.13.18 | 1598_._305_._peg_._586 or 1598_._305_._peg_._1065 | -
aminopeptidase | H2O + Ala-His <=> L-Alanine + L-Histidine | cytosol | 3.4.13.18 | 1598_._305_._peg_._586 or 1598_._305_._peg_._1065 | -
methionyl aminopeptidase | H2O + H+ + met-L-ala-L <=> L-Alanine + L-Methionine | cytosol | - | 1598_._305_._peg_._586 or 1598_._305_._peg_._1065 | -
aminopeptidase | H2O + Gly-Met <=> Glycine + L-Methionine | cytosol | 3.4.13.18 | 1598_._305_._peg_._586 or 1598_._305_._peg_._1065 | -
Gly-Leu aminopeptidase | H2O + Gly-Leu <=> Glycine + L-Leucine | cytosol | 3.4.11.2 | 1598_._305_._peg_._586 or 1598_._305_._peg_._1065 | -
Glycodeoxycholate amidohydrolase | H2O + Glycodeoxycholate <=> Glycine + Deoxycholate | cytosol | 3.5.1.24 | 1598_._305_._peg_._1002 or 1598_._305_._peg_._513 | -
methionyl aminopeptidase | H2O + gly-asn-L <=> Glycine + L-Asparagine | cytosol | - | 1598_._305_._peg_._586 or 1598_._305_._peg_._1065 | -
Taurodeoxycholate amidohydrolase | H2O + Taurodeoxycholate <=> Taurine + Deoxycholate | cytosol | 3.5.1.24 | 1598_._305_._peg_._1002 or 1598_._305_._peg_._513 | -
thiazole phosphate synthesis | ATP + L-Tyrosine + L-Cysteine + 1-deoxy-D-xylulose5-phosphate => H2O + CO2 + PPi + AMP + L-Alanine + 2 H+ + 4-Methyl-5--2-phosphoethyl-thiazole + 4-Hydroxy-benzylalcohol | cytosol | - | 1598_._305_._peg_._1300 or 1598_._305_._peg_._377 | -
ATP:guanidinoethyyl-methyl-phosphate phosphotransferase | ATP + Guanidinoethyl methyl phosphate <=> ADP + H+ + N'-Phosphoguanidinoethyl methyl phosphate | cytosol | 2.7.3.7 | 1598_._305_._peg_._234 | -
O-Succinylbenzoyl-CoA 1,4-dihydroxy-2-naphthoate-lyase | Succinylbenzoyl-CoA => CoA + 1-4-Dihydroxy-2-naphthoate | cytosol | 4.1.3.36 | 1598_._305_._peg_._875 | -
ATP:D-ribose-5-phosphate 1-phosphotransferase | ATP + H+ + ribose-5-phosphate <=> ADP + Ribose 1,5-bisphosphate | cytosol | 2.7.1.18 | 1598_._305_._peg_._1646 | -
isopentadecanoyl-lipoteichoic acid synthesis (n=24), linked, glucose substituted | 24 UDP-glucose + Isopentadecanoyllipoteichoic acid (n=24), linked, unsubstituted <=> 24 UDP + Isopentadecanoyllipoteichoic acid (n=24), linked, glucose substituted | cytosol | 2.4.1.52 | 1598_._305_._peg_._1162 | -
rxn03463 | CMP-N-acetylneuraminate + GT1a <=> CMP + H+ + GQ1 | cytosol | 2.4.99.8 | 1598_._305_._peg_._1058 | -
Lactose galactohydrolase | H2O + LACT <=> D-Glucose + Galactose | cytosol | 3.2.1.108, 3.2.1.23 | 1598_._305_._peg_._46 or 1598_._305_._peg_._45 | -
Maltodextrin glucosidase (maltopentaose) | H2O + Maltopentaose <=> D-Glucose + Maltotetraose | cytosol | - | 1598_._305_._peg_._1159 | -
Maltodextrin glucosidase (maltohexaose) | H2O + Maltohexaose <=> D-Glucose + Maltopentaose | cytosol | - | 1598_._305_._peg_._1159 | -
Maltodextrin glucosidase (maltotetraose) | H2O + Maltotetraose <=> D-Glucose + Amylotriose | cytosol | - | 1598_._305_._peg_._1159 | -
D-glucose aldose-ketose-isomerase | D-Glucose <=> D-Fructose | cytosol | 5.3.1.5 | 1598_._305_._peg_._1505 or 1598_._305_._peg_._121 | -
ATP:D-fructose 6-phosphotransferase | ATP + D-Fructose <=> ADP + H+ + D-fructose-6-phosphate | cytosol | 2.7.1.1, 2.7.1.4 | 1598_._305_._peg_._664 | -
ITP:D-fructose-6-phosphate 1-phosphotransferase | ITP + D-fructose-6-phosphate <=> H+ + IDP + D-fructose-1,6-bisphosphate | cytosol | 2.7.1.11 | 1598_._305_._peg_._1768 or 1598_._305_._peg_._512 | -
UTP:D-fructose-6-phosphate 1-phosphotransferase | UTP + D-fructose-6-phosphate <=> UDP + H+ + D-fructose-1,6-bisphosphate | cytosol | 2.7.1.11 | 1598_._305_._peg_._1768 or 1598_._305_._peg_._512 | -